Valine, leucine and isoleucine degradation in Carboxydothermus hydrogenoformans (strain Z-2901 / DSM 6008)
Subsystem of Path2Models BMID000000141550, a genome-scale metabolic model of Carboxydothermus hydrogenoformans (strain Z-2901 / DSM 6008). It holds 19 reactions and 31 genes.
The model assigns no subsystems; reactions are grouped by the KEGG pathway of their KEGG reaction, so a group may be only a fragment of its pathway. Arrows are two-way because the pipeline did not curate directions.

reaction | equation | compartment | EC | gene rule | PMID
MNXR341_i: Acetyl-CoA:acetyl-CoA C-acetyltransferase | CoA + acetoacetyl-CoA(4-) <=> 2 acetyl-CoA(4-) | intracellular | 2.3.1.16, 2.3.1.9 | CHY_1288 or CHY_1355 or CHY_1604 or CHY_1738 | -
MNXR342_i: acetyl-CoA:propanoyl-CoA 2-C-acetyltransferase | CoA + 2-methylacetoacetyl-CoA(4-) <=> acetyl-CoA(4-) + propionyl-CoA(4-) | intracellular | 2.3.1.16, 2.3.1.9 | CHY_1608 or CHY_1743 | -
MNXR59384_i: 2-methylpropanoyl-CoA:(acceptor) 2,3-oxidoreductase | AH2 + methacrylyl-CoA <=> isobutyryl-CoA + an oxidized electron acceptor | intracellular | 1.3.8.1, 1.3.8.7, 1.3.99.-, 1.3.99.12 | CHY_1732 or CHY_1602 | -
MNXR57763_i: (S)-2-methylbutanoyl-CoA:acceptor 2,3-oxidoreductase | AH2 + 2-methylbut-2-enoyl-CoA <=> 2-methylbutanoyl-CoA + an oxidized electron acceptor | intracellular | 1.3.8.1, 1.3.8.7, 1.3.99.12, 1.3.99.2, 1.3.99.3 | CHY_1732 or CHY_1602 | -
MNXR59455_i: (S)-2-methylbutanoyl-CoA:enzyme N6-(dihydrolipoyl)lysine S-(2-methylbutanoyl)transferase | dihydrolipoylprotein + 2-methylbutanoyl-CoA <=> CoA + [Dihydrolipoyllysine-residue (2-methylpropanoyl)transferase] S-(2-methylbutanoyl)dihydrolipoyllysine | intracellular | 2.3.1.168 | CHY_0713 | -
MNXR60448_i: R07604 | H(+) + [Dihydrolipoyllysine-residue (2-methylpropanoyl)transferase] S-(2-methylbutanoyl)dihydrolipoyllysine + Thiamine diphosphate <=> 2-Methyl-1-hydroxybutyl-TPP + Enzyme N6-(lipoyl)lysine | intracellular | 1.2.4.4 | CHY_0713 | -
MNXR60447_i: R07603 | 2 H(+) + (S)-3-methyl-2-oxovalerate + Thiamine diphosphate <=> CO(2) + 2-Methyl-1-hydroxybutyl-TPP | intracellular | 1.2.4.4 | CHY_0713 | -
MNXR57134_i: 3-methyl-2-oxobutanoate:ferredoxin oxidoreductase (decarboxylating;CoA-2-methylpropanoylating) | H(+) + CO(2) + reduced ferredoxin + isobutyryl-CoA <=> CoA + oxidized ferredoxin + 3-methyl-2-oxobutanoate | intracellular | 1.2.7.7 | MetaCyc_GJCN_577_MONOMER or MetaCyc_GJCN_1310_MONOMER or MetaCyc_GJCN_1971_MONOMER | -
MNXR32586_i: L-Valine:2-oxoglutarate aminotransferase | 3-methyl-2-oxobutanoate + L-glutamate <=> L-valine zwitterion + 2-oxoglutarate | intracellular | 2.6.1.42, 2.6.1.6 | CHY_0515 or CHY_0579 or MetaCyc_GJCN_516_MONOMER | -
MNXR31743_i: L-Isoleucine:2-oxoglutarate aminotransferase | 2-oxoglutarate + L-isoleucine zwitterion <=> (S)-3-methyl-2-oxovalerate + L-glutamate | intracellular | 2.6.1.42, 2.6.1.67 | CHY_0515 or CHY_0579 or MetaCyc_GJCN_516_MONOMER | -
MNXR5949_i: L-Isoleucine:oxygen oxidoreductase (deaminating) | H2O + L-isoleucine zwitterion + dioxygen <=> NH4(+) + hydrogen peroxide + (S)-3-methyl-2-oxovalerate | intracellular | 1.4.3.2 | CHY_0515 | -
MNXR15507_i: (3R)-beta-leucine:NAD+ oxidoreductase(deaminating) | H2O + (3R)-beta-leucine zwitterion + NAD(+) <=> H(+) + NADH(2-) + NH4(+) + 3-oxo-4-methylpentanoate | intracellular | 1.4.1.9 | CHY_0579 | -
MNXR60456_i: enzyme N6-(dihydrolipoyl)lysine:NAD+ oxidoreductase | H(+) + NADH(2-) + Enzyme N6-(lipoyl)lysine <=> dihydrolipoylprotein + NAD(+) | intracellular | 1.8.1.4 | CHY_0713 or CHY_0043 or CHY_0044 or CHY_0046 or CHY_0575 or CHY_0577 or CHY_0578 or CHY_1310 or CHY_1311 or CHY_1312 or CHY_1313 or CHY_1970 or CHY_1971 or CHY_1972 or CHY_1973 | -
MNXR5732_i: L-leucine:NAD+ oxidoreductase (deaminating) | H(+) + NADH(2-) + NH4(+) + 4-methyl-2-oxopentanoate <=> L-leucine zwitterion + H2O + NAD(+) | intracellular | 1.4.1.9 | CHY_0579 or CHY_0515 or MetaCyc_GJCN_579_MONOMER | -
MNXR31792_i: L-Leucine:2-oxoglutarate aminotransferase | 4-methyl-2-oxopentanoate + L-glutamate <=> L-leucine zwitterion + 2-oxoglutarate | intracellular | 2.6.1.42, 2.6.1.6, 2.6.1.67 | CHY_0515 or CHY_0579 or MetaCyc_GJCN_516_MONOMER | -
MNXR30457_i: L-3-amino-isobutanoate:2-oxoglutarate aminotransferase | 2-oxoglutarate + (S)-3-aminoisobutyric acid zwitterion <=> L-glutamate + (S)-methylmalonate semialdehyde | intracellular | 2.6.1.22 | MetaCyc_GJCN_2261_MONOMER | -
MNXR2960_i: 3-Hydroxy-2-methylpropanoate:NAD+ oxidoreductase | 3-hydroxy-2-isobutyrate + NAD(+) <=> H(+) + NADH(2-) + (S)-methylmalonate semialdehyde | intracellular | 1.1.1.31, 1.1.1.35 | - | -
MNXR14818_i: L-Valine:NAD+ oxidoreductase(deaminating) | H(+) + NADH(2-) + NH4(+) + 3-methyl-2-oxobutanoate <=> L-valine zwitterion + H2O + NAD(+) | intracellular | 1.4.1.23, 1.4.1.9 | CHY_0579 or CHY_0515 | -
MNXR54968_i: 3-methylbutanoyl-CoA:(acceptor) 2,3-oxidoreductase | H(+) + isovaleryl-CoA + FAD <=> H(+) + FADH2 + 3-methylbut-2-enoyl-CoA | intracellular | 1.3.8.4, 1.3.8.7, 1.3.99.10, 1.3.99.3 | CHY_1732 | -

Genes: CHY_0713, CHY_0043, CHY_0044, CHY_0046, CHY_0575, CHY_0577, CHY_0578, CHY_1310, CHY_1311, CHY_1312, CHY_1313, CHY_1970, CHY_1971, CHY_1972, CHY_1973, CHY_1288, CHY_1355, CHY_1604, CHY_1738, CHY_0579, CHY_0515, MetaCyc_GJCN_579_MONOMER, MetaCyc_GJCN_516_MONOMER, CHY_1608, CHY_1743, CHY_1732, CHY_1602, MetaCyc_GJCN_2261_MONOMER, MetaCyc_GJCN_577_MONOMER, MetaCyc_GJCN_1310_MONOMER, MetaCyc_GJCN_1971_MONOMER